AGORA2 Acinetobacter baumannii AB 909 02 7: CoA synthesis
Organism: Acinetobacter baumannii AB 909 02 7
11 reactions and 8 genes.

reaction | equation | compartment | EC | gene rule | PMID
ACPS1: acyl-carrier protein synthase | apoprotein + Coenzyme A → acyl carrier protein + proton + adenosine 3,5-bismonophosphate(4-) | cytosol | 2.7.8.7 | - | -
MOHMT: 3-methyl-2-oxobutanoate hydroxymethyltransferase | 3-methyl-2-oxobutanoate + Water + 5,10-Methylenetetrahydrofolate → 2-Dehydropantoate + 5,6,7,8-Tetrahydrofolate | cytosol | 2.1.2.11 | 1221270.3.1826.peg | -
DPRr: 2 dehydropantoate 2 reductase | 2-Dehydropantoate + proton + Nicotinamide adenine dinucleotide phosphate - reduced ⇌ Nicotinamide adenine dinucleotide phosphate + (R)-Pantoate | cytosol | 1.1.1.169 | B766_RS0104205 | -
PANTS: pantothenate synthase | beta-alanine + ATP + (R)-Pantoate → AMP + proton + (R)-Pantothenate + Diphosphate | cytosol | 6.3.2.1 | 1221270.3.1827.peg | -
PNTK: Pantothenate Kinase | ATP + (R)-Pantothenate → D-4-Phosphopantothenate + ADP + proton | cytosol | 2.7.1.33 | 1221270.3.1786_9.peg | -
PPNCL3: Phosphopantothenate-Cysteine Ligase | D-4-Phosphopantothenate + ATP + L-cysteine → N-((R)-4-Phosphopantothenoyl)-L-cysteine + AMP + proton + Diphosphate | cytosol | 6.3.2.-, 6.3.2.5 | B766_RS0102520 | -
PPCDC: Phosphopantothenoylcysteine Decarboxylase | N-((R)-4-Phosphopantothenoyl)-L-cysteine + proton → Carbon dioxide + Pantetheine 4-phosphate | cytosol | 4.1.1.36 | 1221270.3.486.peg | -
PTPAT: Phosphopantetheine Adenylyltransferase (Ec 2.7.7.3) | ATP + proton + Pantetheine 4-phosphate → Dephospho-CoA + Diphosphate | cytosol | - | 1221270.3.1740_15.peg | -
DPCOAK: Dephospho Coenzyme A Kinase | ATP + Dephospho-CoA → ADP + Coenzyme A + proton | cytosol | 2.7.1.24 | 1221270.3.1375_12.peg | -
r0578: ATP:Pantothenate 4-Phosphotransferase | ATP + pantetheine ⇌ ADP + proton + Pantetheine 4-phosphate | cytosol | 2.7.1.33 | 1221270.3.1786_9.peg | -
r0671: (R)-4-Phosphopantothenate:L-Cysteine Ligase Ec:6.3.2.5 | D-4-Phosphopantothenate + CTP + L-cysteine → N-((R)-4-Phosphopantothenoyl)-L-cysteine + CMP + proton + Diphosphate | cytosol | 6.3.2.5 | 1221270.3.486.peg | -